Arachidonic acid metabolism in Ferrimonas balearica (strain DSM 9799 / CCM 4581 / PAT)
Subsystem of Path2Models BMID000000140271, a genome-scale metabolic model of Ferrimonas balearica (strain DSM 9799 / CCM 4581 / PAT). It holds 4 reactions and 7 genes.
The model assigns no subsystems; reactions are grouped by the KEGG pathway of their KEGG reaction, so a group may be only a fragment of its pathway. Arrows are two-way because the pipeline did not curate directions.

1. Glutathione: 15-HPETE oxidoreductase (MNXR17089_i), EC 1.11.1.9
   15(S)-HPETE(1-) + 2 glutathione <=> glutathione disulfide(2-) + H2O + 15(S)-HETE(1-)  (intracellular)
   Genes: FBAL_RS03560 [Fbal_0691] or FBAL_RS09650 [Fbal_1894]
   KEGG R07035

2. Glutathione: 5-HPETE oxidoreductase (MNXR60350_i), EC 1.11.1.9
   2 glutathione + 5(S)-HPTE <=> glutathione disulfide(2-) + H2O + 5-hydroxy-6E,8Z,11Z,14Z-icosatetraenoate  (intracellular)
   Genes: FBAL_RS03560 [Fbal_0691] or FBAL_RS09650 [Fbal_1894]
   KEGG R07034

3. Phosphatidylcholine 2-acylhydrolase (MNXR48431_i), EC 3.1.1.4
   arachidonate + 1-acylglycerophosphocholine <=> a 1,2-diacyl-sn-glycero-3-phosphocholine + H2O  (intracellular)
   Genes: FBAL_RS12545 [Fbal_2460]
   KEGG R01317

4. (5-Glutamyl)-peptide:amino-acid 5-glutamyltransferase (MNXR59551_i), EC 2.3.2.2
   H(+) + an L-amino acid + leukotriene C4 <=> 5-L-glutamyl amino acid + leukotriene D4  (intracellular)
   Genes: ggt [Fbal_1505] or ggt [Fbal_2561] or ggt [Fbal_3058] or MetaCyc_GHY2_1554_MONOMER or MetaCyc_GHY2_2655_MONOMER or MetaCyc_GHY2_3191_MONOMER
   KEGG R03867

Genes: FBAL_RS03560, FBAL_RS09650, FBAL_RS12545, ggt, MetaCyc_GHY2_1554_MONOMER, MetaCyc_GHY2_2655_MONOMER, MetaCyc_GHY2_3191_MONOMER